Transport in [Ruminococcus] lactaris (metagenomic species pangenome msp_0250)
Subsystem of Gut microbiome atlas model msp_0250, a genome-scale metabolic model of [Ruminococcus] lactaris (metagenomic species pangenome msp_0250). It holds 169 reactions.
The model file names no subsystems; reactions are grouped by the subsystem or pathway that their identifiers have in BiGG, VMH, KEGG or MetaCyc, so a group may be only a fragment of its pathway.

reaction | equation | compartment | EC | gene rule | PMID
t_Cl | Cl- [boundary] <=> Cl- [cytosol] | several | - | - | -
t_Sulfate | Sulfate [boundary] <=> Sulfate [cytosol] | several | - | - | -
t_Cu2+ | Cu2+ [boundary] <=> Cu2+ [cytosol] | several | - | - | -
t_Mg | Mg [boundary] <=> Mg [cytosol] | several | - | - | -
t_Ca2+ | Ca2+ [boundary] <=> Ca2+ [cytosol] | several | - | - | -
t_NH3 | NH3 [boundary] <=> NH3 [cytosol] | several | - | - | -
t_H2O | H2O [boundary] <=> H2O [cytosol] | several | - | - | -
t_Biomass | Biomass [boundary] <=> Biomass [cytosol] | several | - | - | -
t_Butyrate | Butyrate [boundary] <=> Butyrate [cytosol] | several | - | - | -
t_D-Lactate | D-Lactate [boundary] <=> D-Lactate [cytosol] | several | - | - | -
t_Ethanol | Ethanol [boundary] <=> Ethanol [cytosol] | several | - | - | -
t_Formate | Formate [boundary] <=> Formate [cytosol] | several | - | - | -
t_H2 | H2 [boundary] <=> H2 [cytosol] | several | - | - | -
t_L-Lactate | L-Lactate [boundary] <=> L-Lactate [cytosol] | several | - | - | -
t_Nitrite | Nitrite [boundary] <=> Nitrite [cytosol] | several | - | - | -
t_Phosphate | Phosphate [boundary] <=> Phosphate [cytosol] | several | - | - | -
t_Propionate | Propionate [boundary] <=> Propionate [cytosol] | several | - | - | -
t_O2 | O2 [boundary] <=> O2 [cytosol] | several | - | - | -
t_D-Glucose | D-Glucose [boundary] <=> D-Glucose [cytosol] | several | - | - | -
t_CO2 | CO2 [boundary] <=> CO2 [cytosol] | several | - | - | -
t_Acetate | Acetate [boundary] <=> Acetate [cytosol] | several | - | - | -
t_Succinate | Succinate [boundary] <=> Succinate [cytosol] | several | - | - | -
t_(S,S)-2,3-Butanediol | (S,S)-2,3-Butanediol [boundary] <=> (S,S)-2,3-Butanediol [cytosol] | several | - | - | -
t_BDOH | BDOH [boundary] <=> BDOH [cytosol] | several | - | - | -
t_H2S | H2S [boundary] <=> H2S [cytosol] | several | - | - | -
t_Fe2 | Fe2+ [boundary] <=> Fe2+ [cytosol] | several | - | - | -
t_fe3 | fe3 [boundary] <=> fe3 [cytosol] | several | - | - | -
t_Acetaldehyde | Acetaldehyde [boundary] <=> Acetaldehyde [cytosol] | several | - | - | -
t_Adenosine | Adenosine [boundary] <=> Adenosine [cytosol] | several | - | - | -
t_Allantoin | Allantoin [boundary] <=> Allantoin [cytosol] | several | - | - | -
t_AMP | AMP [boundary] <=> AMP [cytosol] | several | - | - | -
t_Amylotriose | Amylotriose [boundary] <=> Amylotriose [cytosol] | several | - | - | -
t_BIOT | BIOT [boundary] <=> BIOT [cytosol] | several | - | - | -
t_Choline | Choline [boundary] <=> Choline [cytosol] | several | - | - | -
t_Cytidine | Cytidine [boundary] <=> Cytidine [cytosol] | several | - | - | -
t_Cytosine | Cytosine [boundary] <=> Cytosine [cytosol] | several | - | - | -
t_DAlanine | D-Alanine [boundary] <=> D-Alanine [cytosol] | several | - | - | -
t_Deoxyadenosine | Deoxyadenosine [boundary] <=> Deoxyadenosine [cytosol] | several | - | - | -
t_Deoxycytidine | Deoxycytidine [boundary] <=> Deoxycytidine [cytosol] | several | - | - | -
t_Deoxyguanosine | Deoxyguanosine [boundary] <=> Deoxyguanosine [cytosol] | several | - | - | -
t_Deoxyinosine | Deoxyinosine [boundary] <=> Deoxyinosine [cytosol] | several | - | - | -
t_Deoxyuridine | Deoxyuridine [boundary] <=> Deoxyuridine [cytosol] | several | - | - | -
t_DRibose | D-Ribose [boundary] <=> D-Ribose [cytosol] | several | - | - | -
t_DSerine | D-Serine [boundary] <=> D-Serine [cytosol] | several | - | - | -
t_Glycerol | Glycerol [boundary] <=> Glycerol [cytosol] | several | - | - | -
t_GSH | GSH [boundary] <=> GSH [cytosol] | several | - | - | -
t_Guanine | Guanine [boundary] <=> Guanine [cytosol] | several | - | - | -
t_H2S2O3 | H2S2O3 [boundary] <=> H2S2O3 [cytosol] | several | - | - | -
t_Heme | Heme [boundary] <=> Heme [cytosol] | several | - | - | -
t_Homocysteine | Homocysteine [boundary] <=> Homocysteine [cytosol] | several | - | - | -
t_HYXN | HYXN [boundary] <=> HYXN [cytosol] | several | - | - | -
t_Inosine | Inosine [boundary] <=> Inosine [cytosol] | several | - | - | -
t_LACT | LACT [boundary] <=> LACT [cytosol] | several | - | - | -
t_LAlanine | L-Alanine [boundary] <=> L-Alanine [cytosol] | several | - | - | -
t_LArabinose | L-Arabinose [boundary] <=> L-Arabinose [cytosol] | several | - | - | -
t_LArginine | L-Arginine [boundary] <=> L-Arginine [cytosol] | several | - | - | -
t_LAsparagine | L-Asparagine [boundary] <=> L-Asparagine [cytosol] | several | - | - | -
t_LAspartate | L-Aspartate [boundary] <=> L-Aspartate [cytosol] | several | - | - | -
t_LCysteine | L-Cysteine [boundary] <=> L-Cysteine [cytosol] | several | - | - | -
t_LGlutamate | L-Glutamate [boundary] <=> L-Glutamate [cytosol] | several | - | - | -
t_LGlutamine | L-Glutamine [boundary] <=> L-Glutamine [cytosol] | several | - | - | -
t_LHistidine | L-Histidine [boundary] <=> L-Histidine [cytosol] | several | - | - | -
t_LInositol | L-Inositol [boundary] <=> L-Inositol [cytosol] | several | - | - | -
t_LIsoleucine | L-Isoleucine [boundary] <=> L-Isoleucine [cytosol] | several | - | - | -
t_LLeucine | L-Leucine [boundary] <=> L-Leucine [cytosol] | several | - | - | -
t_LLysine | L-Lysine [boundary] <=> L-Lysine [cytosol] | several | - | - | -
t_LMethionine | L-Methionine [boundary] <=> L-Methionine [cytosol] | several | - | - | -
t_LPhenylalanine | L-Phenylalanine [boundary] <=> L-Phenylalanine [cytosol] | several | - | - | -
t_LThreonine | L-Threonine [boundary] <=> L-Threonine [cytosol] | several | - | - | -
t_LTryptophan | L-Tryptophan [boundary] <=> L-Tryptophan [cytosol] | several | - | - | -
t_LTyrosine | L-Tyrosine [boundary] <=> L-Tyrosine [cytosol] | several | - | - | -
t_LValine | L-Valine [boundary] <=> L-Valine [cytosol] | several | - | - | -
t_Maltose | Maltose [boundary] <=> Maltose [cytosol] | several | - | - | -
t_Niacin | Niacin [boundary] <=> Niacin [cytosol] | several | - | - | -
t_Ornithine | Ornithine [boundary] <=> Ornithine [cytosol] | several | - | - | -
t_PPi | PPi [boundary] <=> PPi [cytosol] | several | - | - | -
t_Pyridoxol | Pyridoxol [boundary] <=> Pyridoxol [cytosol] | several | - | - | -
t_XAN | XAN [boundary] <=> XAN [cytosol] | several | - | - | -
t_1,3Propanediol | 1,3-Propanediol [boundary] <=> 1,3-Propanediol [cytosol] | several | - | - | -
t_5Deoxyadenosine | 5'-Deoxyadenosine [boundary] <=> 5'-Deoxyadenosine [cytosol] | several | - | - | -
t_Acetoacetate | Acetoacetate [boundary] <=> Acetoacetate [cytosol] | several | - | - | -
t_BET | BET [boundary] <=> BET [cytosol] | several | - | - | -
t_Calomide | Calomide [boundary] <=> Calomide [cytosol] | several | - | - | -
t_Cbl | Cbl [boundary] <=> Cbl [cytosol] | several | - | - | -
t_Citrate | Citrate [boundary] <=> Citrate [cytosol] | several | - | - | -
t_CysGly | Cys-Gly [boundary] <=> Cys-Gly [cytosol] | several | - | - | -
t_Dulcose | Dulcose [boundary] <=> Dulcose [cytosol] | several | - | - | -
t_Glycine | Glycine [boundary] <=> Glycine [cytosol] | several | - | - | -
t_Glycolaldehyde | Glycolaldehyde [boundary] <=> Glycolaldehyde [cytosol] | several | - | - | -
t_LProline | L-Proline [boundary] <=> L-Proline [cytosol] | several | - | - | -
t_Maltohexaose | Maltohexaose [boundary] <=> Maltohexaose [cytosol] | several | - | - | -
t_Methanol | Methanol [boundary] <=> Methanol [cytosol] | several | - | - | -
t_NAcetylDglucosamine | N-Acetyl-D-glucosamine [boundary] <=> N-Acetyl-D-glucosamine [cytosol] | several | - | - | -
t_PM | PM [boundary] <=> PM [cytosol] | several | - | - | -
t_Putrescine | Putrescine [boundary] <=> Putrescine [cytosol] | several | - | - | -
t_Pyridoxal | Pyridoxal [boundary] <=> Pyridoxal [cytosol] | several | - | - | -
t_Riboflavin | Riboflavin [boundary] <=> Riboflavin [cytosol] | several | - | - | -
t_Salicin | Salicin [boundary] <=> Salicin [cytosol] | several | - | - | -
t_Sorbitol | Sorbitol [boundary] <=> Sorbitol [cytosol] | several | - | - | -
t_Spermidine | Spermidine [boundary] <=> Spermidine [cytosol] | several | - | - | -
t_Sucrose | Sucrose [boundary] <=> Sucrose [cytosol] | several | - | - | -
t_Taurine | Taurine [boundary] <=> Taurine [cytosol] | several | - | - | -
t_Thiamin | Thiamin [boundary] <=> Thiamin [cytosol] | several | - | - | -
t_Thymidine | Thymidine [boundary] <=> Thymidine [cytosol] | several | - | - | -
t_Thyminose | Thyminose [boundary] <=> Thyminose [cytosol] | several | - | - | -
t_TRHL | TRHL [boundary] <=> TRHL [cytosol] | several | - | - | -
t_Uracil | Uracil [boundary] <=> Uracil [cytosol] | several | - | - | -
t_Uridine | Uridine [boundary] <=> Uridine [cytosol] | several | - | - | -
t_Ursin | Ursin [boundary] <=> Ursin [cytosol] | several | - | - | -
t_Mn2+ | Mn2+ [boundary] <=> Mn2+ [cytosol] | several | - | - | -
t_Fumarate | Fumarate [boundary] <=> Fumarate [cytosol] | several | - | - | -
t_Oxidized glutathione | Oxidized glutathione [boundary] <=> Oxidized glutathione [cytosol] | several | - | - | -
t_Adenine | Adenine [boundary] <=> Adenine [cytosol] | several | - | - | -
t_Nicotinamide | Nicotinamide [boundary] <=> Nicotinamide [cytosol] | several | - | - | -
t_4-Hydroxybenzoate | 4-Hydroxybenzoate [boundary] <=> 4-Hydroxybenzoate [cytosol] | several | - | - | -
t_Co2+ | Co2+ [boundary] <=> Co2+ [cytosol] | several | - | - | -
t_D-Glutamate | D-Glutamate [boundary] <=> D-Glutamate [cytosol] | several | - | - | -
t_Nitrate | Nitrate [boundary] <=> Nitrate [cytosol] | several | - | - | -
t_Chorismate | Chorismate [boundary] <=> Chorismate [cytosol] | several | - | - | -
t_Folate | Folate [boundary] <=> Folate [cytosol] | several | - | - | -
t_N-Acetyl-D-mannosamine | N-Acetyl-D-mannosamine [boundary] <=> N-Acetyl-D-mannosamine [cytosol] | several | - | - | -
t_Siroheme | Siroheme [boundary] <=> Siroheme [cytosol] | several | - | - | -
t_Selenate | Selenate [boundary] <=> Selenate [cytosol] | several | - | - | -
t_Menaquinone 7 | Menaquinone 7 [boundary] <=> Menaquinone 7 [cytosol] | several | - | - | -
NADH dehydrogenase (menaquinone-7 & 4 protons) | NADH [cytosol] + 5 H+ [cytosol] + Menaquinone 7 [cytosol] => NAD [cytosol] + mql7 [cytosol] + 4 H+ [extracellularC] | several | 1.6.5.3 | - | -
NADH dehydrogenase (Menaquinone 7 & 2 protons) | NADH [cytosol] + 3 H+ [cytosol] + Menaquinone 7 [cytosol] => NAD [cytosol] + mql7 [cytosol] + 2 H+ [extracellularC] | several | - | - | -
t_2-Demethylmenaquinone 8 | 2-Demethylmenaquinone 8 [boundary] <=> 2-Demethylmenaquinone 8 [cytosol] | several | - | - | -
NADH dehydrogenase (demethylmenaquinone-8 & 3 protons) (periplasm) | NADH [cytosol] + 2-Demethylmenaquinone 8 [cytosol] + H+ [extracellularC] => NAD [cytosol] + 2-Demethylmenaquinol 8 [cytosol] | several | 1.6.5.3 | - | -
NADH dehydrogenase (demethylmenaquinone-8 & 2.8 protons) | NADH [cytosol] + 3.8 H+ [cytosol] + 2-Demethylmenaquinone 8 [cytosol] => NAD [cytosol] + 2-Demethylmenaquinol 8 [cytosol] + 2.8 H+ [extracellularC] | several | 1.6.5.3 | - | -
t_Menaquinone 8 | Menaquinone 8 [boundary] <=> Menaquinone 8 [cytosol] | several | - | - | -
NADH dehydrogenase (menaquinone-8 & 3 protons) (periplasm) | NADH [cytosol] + 4 H+ [cytosol] + Menaquinone 8 [cytosol] => NAD [cytosol] + Menaquinol 8 [cytosol] + 3 H+ [extracellularC] | several | 1.6.5.3 | - | -
NADH dehydrogenase (menaquinone-8 & 2 protons) | NADH [cytosol] + 3 H+ [cytosol] + Menaquinone 8 [cytosol] => NAD [cytosol] + Menaquinol 8 [cytosol] + 2 H+ [extracellularC] | several | 1.6.5.3 | - | -
t_Ubiquinone-8 | Ubiquinone-8 [boundary] <=> Ubiquinone-8 [cytosol] | several | - | - | -
t_2-Oxobutyrate | 2-Oxobutyrate [boundary] <=> 2-Oxobutyrate [cytosol] | several | - | - | -
t_3MOP | 3MOP [boundary] <=> 3MOP [cytosol] | several | - | - | -
t_ABEE | ABEE [boundary] <=> ABEE [cytosol] | several | - | - | -
t_Neu5Ac | Neu5Ac [boundary] <=> Neu5Ac [cytosol] | several | - | - | -
t_Glycerol-3-phosphate | Glycerol-3-phosphate [boundary] <=> Glycerol-3-phosphate [cytosol] | several | - | - | -
t_H+ | H+ [boundary] <=> H+ [cytosol] | several | - | - | -
t_indol | indol [boundary] <=> indol [cytosol] | several | - | - | -
t_Nicotinamide ribonucleotide | Nicotinamide ribonucleotide [boundary] <=> Nicotinamide ribonucleotide [cytosol] | several | - | - | -
t_PAN | PAN [boundary] <=> PAN [cytosol] | several | - | - | -
t_Pyridoxal phosphate | Pyridoxal phosphate [boundary] <=> Pyridoxal phosphate [cytosol] | several | - | - | -
t_Zn2+ | Zn2+ [boundary] <=> Zn2+ [cytosol] | several | - | - | -
t_1,2-Diacyl-sn-glycerol dioctadecanoyl | 1,2-Diacyl-sn-glycerol dioctadecanoyl [boundary] <=> 1,2-Diacyl-sn-glycerol dioctadecanoyl [cytosol] | several | - | - | -
t_meso-2,6-Diaminopimelate | meso-2,6-Diaminopimelate [boundary] <=> meso-2,6-Diaminopimelate [cytosol] | several | - | - | -
t_L-Serine | L-Serine [boundary] <=> L-Serine [cytosol] | several | - | - | -
t_D-Fructose | D-Fructose [boundary] <=> D-Fructose [cytosol] | several | - | - | -
t_D-Mannose | D-Mannose [boundary] <=> D-Mannose [cytosol] | several | - | - | -
t_beta D-Galactose | beta D-Galactose [boundary] <=> beta D-Galactose [cytosol] | several | - | - | -
t_L-Fucose | L-Fucose [boundary] <=> L-Fucose [cytosol] | several | - | - | -
t_Arabinan | Arabinan [boundary] <=> Arabinan [cytosol] | several | - | - | -
t_Starch | Starch [boundary] <=> Starch [cytosol] | several | - | - | -
t_octanoate | octanoate [boundary] <=> octanoate [cytosol] | several | - | - | -
t_Melibiose | Melibiose [boundary] <=> Melibiose [cytosol] | several | - | - | -
t_Linolenate | Linolenate [boundary] <=> Linolenate [cytosol] | several | - | - | -
t_Amylose | Amylose [boundary] <=> Amylose [cytosol] | several | - | - | -
t_Linoleate | Linoleate [boundary] <=> Linoleate [cytosol] | several | - | - | -
t_Raffinose_Melitose | Melitose [boundary] <=> Melitose [cytosol] | several | - | - | -
t_Isovaleric_acid | Isovaleric acid [boundary] <=> Isovaleric acid [cytosol] | several | - | - | -
t_H2O2 | H2O2 [boundary] <=> H2O2 [cytosol] | several | - | - | -
t_Nitric_oxide | NO [boundary] <=> NO [cytosol] | several | - | - | -
NADH dehydrogenase (ubiquinone-8 & 3 protons) (periplasm) | NADH [cytosol] + 4 H+ [cytosol] + Ubiquinone-8 [cytosol] => NAD [cytosol] + Ubiquinol-8 [cytosol] + 3 H+ [extracellularC] | several | 1.6.5.3 | - | -
NADH:ubiquinone oxidoreductase | QH2 [cytosol] => Q [cytosol] + 2 H+ [extracellularC] | several | 1.6.5.3, 1.6.99.3 | - | -
NADH dehydrogenase (ubiquinone-8 & 4 protons) | NADH [cytosol] + 5 H+ [cytosol] + Ubiquinone-8 [cytosol] => NAD [cytosol] + Ubiquinol-8 [cytosol] + 4 H+ [extracellularC] | several | 1.6.5.3 | - | -
NADH dehydrogenase (methylmenaquinone-7 & 4 protons) | NADH [cytosol] + 5 H+ [cytosol] + methylmenaquinone 7 [cytosol] => NAD [cytosol] + methymenaquinol 7 [cytosol] + 4 H+ [extracellularC] | several | 1.6.5.3 | - | -
NADH dehydrogenase (ubiquinone-8 & 3.5 protons) | NADH [cytosol] + 4.5 H+ [cytosol] + Ubiquinone-8 [cytosol] => NAD [cytosol] + Ubiquinol-8 [cytosol] + 3.5 H+ [extracellularC] | several | 1.6.5.3 | - | -
t_Sulfite | Sulfite [boundary] <=> Sulfite [cytosol] | several | - | - | -
t_Nitrogen | N2 [boundary] <=> N2 [cytosol] | several | - | - | -